bin_002 (David-Lee86/min-com-choc): L-tyrosine biosynthesis I
Organism: an organism or community that the file does not name
3 reactions and 4 genes.

1. Chorismate pyruvatemutase (CHORISMATEMUT-RXN)
   chorismate -> prephenate  (cytosol)

2. Prephenate:NAD+ oxidoreductase(decarboxylating) (PREPHENATEDEHYDROG-RXN)
   prephenate + NAD+ -> 3-(4-hydroxyphenyl)pyruvate + CO2 + NADH  (cytosol)
   Genes: (bin_002_contig21_177457_177726_-) or (bin_002_contig21_177723_178553_-)

3. L-Tyrosine:2-oxoglutarate aminotransferase (TYROSINE-AMINOTRANSFERASE-RXN)
   L-tyrosine + 2-oxoglutarate <-> 3-(4-hydroxyphenyl)pyruvate + L-glutamate  (cytosol)
   Genes: (bin_002_contig18_67565_68770_-) or (bin_002_contig12_261186_262475_+)